Glutathione metabolism in Bacillus subtilis
Subsystem of Bacillus_subtilis_subsp__subtilis_str__168_SEED_model (cdanielmachado/carveme_paper), a genome-scale metabolic model of Bacillus subtilis. It holds 4 reactions and 10 genes.
The model file names no subsystems; reactions are grouped by the subsystem or pathway that their identifiers have in BiGG, VMH, KEGG or MetaCyc, so a group may be only a fragment of its pathway.

1. glutathione gamma glutamylaminopeptidase, EC 2.3.2.2, 3.4.19.13
   H2O + GSH <=> L-Glutamate + Cys-Gly  (cytosol_0)
   Genes: hpxW or ggt

2. L cysteinylglycine dipeptidase, EC 3.4.11.1, 3.4.11.2, 3.4.11.23
   H2O + Cys-Gly <=> Glycine + L-Cysteine  (cytosol_0)
   Genes: (mapA or mapB) or pepA or papA

3. 5 oxo L proline amidohydrolase ATP hydrolysing, EC 3.5.2.9
   2 H2O + ATP + 5-Oxoproline => ADP + Phosphate + L-Glutamate + H+  (cytosol_0)
   Genes: speB

4. Thiosulfate:thiol sulfurtransferase, EC 2.8.1.3
   2 GSH + H2S2O3 <=> H+ + Sulfite + Oxidized glutathione + H2S  (cytosol_0)
   Genes: iscSA or ycbU or nifS